Cyanoamino acid metabolism in Helicobacter pylori (strain HPAG1)
Subsystem of Path2Models BMID000000141789, a genome-scale metabolic model of Helicobacter pylori (strain HPAG1). It holds 6 reactions and 7 genes.
The model assigns no subsystems; reactions are grouped by the KEGG pathway of their KEGG reaction, so a group may be only a fragment of its pathway. Arrows are two-way because the pipeline did not curate directions.

reaction | equation | compartment | EC | gene rule | PMID
5,10-Methylenetetrahydrofolate:glycine hydroxymethyltransferase | (6R)-5,10-methylenetetrahydrofolate + H2O + glycine ⇌ L-serine + (6S)-5,6,7,8-tetrahydrofolate | intracellular | 2.1.2.1 | HPAG1_0180 or MetaCyc_GH1F_187_MONOMER | -
(5-Glutamyl)-peptide:amino-acid 5-glutamyltransferase | H2O + gamma-Glutamyl-beta-cyanoalanine ⇌ H(+) + 3-cyano-L-alaninate + L-glutamate | intracellular | 2.3.2.2 | HPAG1_1056 | -
gamma-Glutamyl-beta-aminopropiononitrile amidohydrolase | H2O + gamma-glutamyl-beta-aminopropiononitrile ⇌ β-aminopropionitrile + L-glutamate | intracellular | 2.3.2.2 | HPAG1_1056 | -
Formamide amidohydrolase | formamide + H2O ⇌ NH4(+) + formate | intracellular | 3.5.1.49 | HPAG1_1180 or MetaCyc_GH1F_1215_MONOMER | -
L-Asparagine amidohydrolase | NH4(+) + L-aspartate(1-) ⇌ L-asparagine zwitterion + H2O | intracellular | 3.5.1.1, 3.5.1.38, 3.5.5.4 | HPAG1_0708 or MetaCyc_GH1F_718_MONOMER | -
L-aspartate:ammonia ligase (AMP-forming) | H(+) + diphosphate(3-) + AMP + L-asparagine zwitterion ⇌ NH4(+) + ATP + L-aspartate(1-) | intracellular | 6.3.1.1, 6.3.5.4 | HPAG1_0708 | -